One subsystem of Path2Models BMID000000142563, a genome-scale metabolic model of Staphylococcus warneri (strain SG1): 5 reactions and 5 genes.
The model assigns no subsystems; reactions are grouped by the KEGG pathway of their KEGG reaction, so a group may be only a fragment of its pathway. Arrows are two-way because the pipeline did not curate directions.

reaction | equation | compartment | EC | gene rule | PMID
Acetyl-CoA:acetyl-CoA C-acetyltransferase | CoA + acetoacetyl-CoA(4-) ⇌ 2 acetyl-CoA(4-) | intracellular | 2.3.1.16, 2.3.1.9 | A284_11470 | -
R02670 | 2 H(+) + 2 hydrogen peroxide + 2 superoxide + Cinnavalininate ⇌ 2 3-hydroxyanthranilate + 4 dioxygen | intracellular | 1.11.1.21, 1.11.1.6 | A284_06960 | -
3-(indol-3-yl)pyruvate carboxy-lyase [(2-indol-3-yl)acetaldehyde-forming] | H(+) + 3-(indol-3-yl)pyruvate ⇌ CO(2) + indole-3-acetaldehyde | intracellular | 4.1.1.43, 4.1.1.74 | A284_01225 | -
2-oxoadipate dehydrogenase complex | CoA + 2-oxoadipate(2-) + NAD(+) ⇌ NADH(2-) + CO(2) + glutaryl-CoA(5-) | intracellular | 1.2.1.52, 1.2.4.2, 1.8.1.4, 2.3.1.61 | A284_06570 | -
2-Amino-3-carboxymuconate semialdehyde carboxy-lyase | 2 H(+) + cis,cis-2-amino-3-(3-oxoprop-1-enyl)but-2-enedioate ⇌ CO(2) + 2-aminomuconic 6-semialdehyde | intracellular | 4.1.1.45 | A284_00370 | -

Subsystem: Tryptophan metabolism